Glutathione metabolism in an organism or community that the file does not name
Subsystem of iRno_heart (BonnieDougherty/Cardiotoxicity), a genome-scale metabolic model of an organism or community that the file does not name. It holds 17 reactions and 22 genes.

1. RCR14409, EC 1.1.1.284
   formylglutathione + H+ + NADH ⇌ hydroxymethylglutathione + NAD+  (cytosol)
   Genes: 100145871
   Evidence: PMID 18288723

2. RCR14410, EC 3.1.2.12
   formylglutathione + H2O → formate + GSH  (cytosol)
   Genes: 290401
   Evidence: PMID 18288723

3. RCR10249, EC 2.3.2.2, 3.4.11.4
   GSH + H2O → cys-gly + glutamate  (cytosol)
   Genes: 156275 or 408206 or 116568 or 29566
   Evidence: PMID 1968061, 3511062

4. RCR10250, EC 3.4.11.1, 3.4.11.2
   cys-gly + H2O → cysteine + glycine  (cytosol)
   Genes: 81641 or 289668 or 50558
   Evidence: PMID 16189153, 9751082

5. RCR14411, EC 6.3.2.2
   ATP + cysteine + glutamate → ADP + gamma-glutamyl-cysteine + Pi  (cytosol)
   Genes: 25283 and 29739
   Evidence: PMID 10218110, 10978506

6. RCR14412, EC 6.3.2.3
   ATP + gamma-glutamyl-cysteine + glycine → ADP + GSH + Pi  (cytosol)
   Genes: 25458
   Evidence: PMID 10978506, 11080313, 2888673

7. RCR10337, EC 1.11.1.9, 1.11.1.15
   2 GSH + H2O2 → GSSG + 2 H2O  (cytosol)
   Genes: 113919 or 24404 or 259233 or 29326 or 298376 or 64317
   Evidence: PMID 12427732, 2229017, 25178, 28781, 4209402, 6882790, 7437054, 15802613, 17015272, 17015273

8. RCR10336, EC 1.8.1.7
   GSSG + H+ + NADH → 2 GSH + NAD+  (cytosol)
   Genes: 116686
   Evidence: PMID 10781871, 12821209, 237878, 31912, 4380255, 8981046, 9621574

9. RCR40314, EC 2.3.2.2
   alanine [cytosol] + GSH [cytosol] → (5-L-glutamyl)-L-amino acid [compartment s] + cys-gly [compartment s]
   Genes: 156275 or 408206 or 116568 or 29566

10. RCR40168, EC 2.3.2.4
   (5-L-glutamyl)-L-amino acid [compartment s] → 5-oxoproline [cytosol] + alanine [cytosol]
   Genes: 290500 or 362368

11. RCR10550, EC 3.5.2.9
   5-oxoproline + ATP + 2 H2O → ADP + glutamate + Pi  (cytosol)
   Genes: 116684
   Evidence: PMID 10078874, 9516961

12. RCR30264, EC 3.4.11.1, 3.4.11.2
   cys-gly + H2O → cysteine + glycine  (compartment s)
   Genes: 81641 or 289668 or 50558
   Evidence: PMID 16189153, 9751082

13. RCR14413, EC 2.3.2.4
   gamma-glutamyl-cysteine → 5-oxoproline + cysteine  (cytosol)
   Genes: 290500 or 362368
   Evidence: PMID 6137189

14. RCR30137, EC 1.11.1.9, 1.11.1.15
   2 GSH + H2O2 → GSSG + 2 H2O  (compartment s)
   Genes: 113919 or 24404 or 259233 or 29326 or 298376 or 64317
   Evidence: PMID 12427732, 2229017, 25178, 28781, 4209402, 6882790, 7437054, 3619451

15. RCR30263, EC 2.3.2.2, 3.4.11.4
   GSH + H2O → cys-gly + glutamate  (compartment s)
   Genes: 156275 or 408206 or 116568 or 29566
   Evidence: PMID 1968061, 3511062

16. RCR11504, EC 1.8.1.7
   GSSG + H+ + NADH → 2 GSH + NAD+  (mitochondrion)
   Genes: 116686
   Evidence: PMID 10781871, 12821209, 237878, 31912, 4380255, 8981046, 9621574

17. RCR11505, EC 1.11.1.9, 1.11.1.15
   2 GSH + H2O2 → GSSG + 2 H2O  (mitochondrion)
   Genes: 113919 or 24404 or 259233 or 29326 or 298376 or 64317
   Evidence: PMID 12427732, 2229017, 25178, 28781, 4209402, 6882790, 7437054